Lactobacillus paracasei strain L9D (Tjmoutinho/Lactobacillus): genome-scale metabolic model of Lacticaseibacillus paracasei
File 1597.46.xml in the GitHub repository Tjmoutinho/Lactobacillus.

The model has 1114 reactions, 1161 metabolites and 619 genes. Metabolites by compartment: cytosol 1056, extracellular 105.
The model file names no subsystems; reactions are grouped by the subsystem or pathway that their identifiers have in BiGG, VMH, KEGG or MetaCyc, so a group may be only a fragment of its pathway.

Subsystems (reactions, genes):
- Reactions with no subsystem: 296, 221
- Transport: 111, 123
- Exchange and demand reactions: 106, 0
- Purine metabolism: 52, 39
- Pyrimidine metabolism: 45, 37
- Glycolysis / Gluconeogenesis: 23, 34
- Glycine, serine and threonine metabolism: 20, 21
- Pentose phosphate pathway: 18, 24
- Galactose metabolism: 15, 22
- Histidine metabolism: 15, 15
- Porphyrin and chlorophyll metabolism: 14, 3
- Valine, leucine and isoleucine degradation: 13, 5
- Alanine, aspartate and glutamate metabolism: 13, 15
- Amino sugar and nucleotide sugar metabolism: 13, 14
- Fatty acid biosynthesis: 12, 5
- Starch and sucrose metabolism: 11, 16
- Pantothenate and CoA biosynthesis: 11, 7
- Arginine and proline metabolism: 11, 9
- One carbon pool by folate: 11, 7
- Pyruvate metabolism: 11, 20
- Pentose and glucuronate interconversions: 10, 11
- Cysteine and methionine metabolism: 10, 12
- Glycerophospholipid metabolism: 10, 9
- Nicotinate and nicotinamide metabolism: 10, 9
- Terpenoid backbone biosynthesis: 9, 10
- Lysine biosynthesis: 8, 6
- Propanoate metabolism: 8, 11
- Vitamin B6 metabolism: 8, 5
- Fructose and mannose metabolism: 8, 13
- Peptidoglycan biosynthesis: 7, 5
- Thiamine metabolism: 7, 8
- Phenylalanine, tyrosine and tryptophan biosynthesis: 7, 10
- Glyoxylate and dicarboxylate metabolism: 7, 10
- Naphthalene degradation: 7, 3
- Ubiquinone and other terpenoid-quinone biosynthesis: 7, 6
- Primary bile acid biosynthesis: 6, 3
- Fatty acid elongation: 6, 1
- Inositol phosphate metabolism: 6, 7
- Anthocyanin biosynthesis: 6, 1
- Glutathione metabolism: 5, 6
- Butanoate metabolism: 5, 4
- Sphingolipid metabolism: 4, 6
- Methane metabolism: 4, 8
- Atrazine degradation: 4, 2
- Retinol metabolism: 4, 3
- Streptomycin biosynthesis: 4, 4
- Folate biosynthesis: 4, 2
- Citrate cycle (TCA cycle): 3, 2
- beta-Alanine metabolism: 3, 4
- Glycerolipid metabolism: 3, 5
- Taurine and hypotaurine metabolism: 3, 4
- Geraniol degradation: 3, 1
- Riboflavin metabolism: 3, 2
- Carbon fixation in photosynthetic organisms: 3, 4
- Chloroalkane and chloroalkene degradation: 3, 3
- Drug metabolism - cytochrome P450: 3, 2
- Tryptophan metabolism: 3, 2
- D-Glutamine and D-glutamate metabolism: 3, 3
- Limonene and pinene degradation: 2, 1
- glycerol-3-phosphate to cytochrome bo oxidase electron transfer: 2, 1
- Phenylalanine metabolism: 2, 5
- Fatty Acid Degradation: 2, 3
- Steroid biosynthesis: 2, 1
- Arachidonic acid metabolism: 2, 1
- Ether lipid metabolism: 2, 1
- Ascorbate and aldarate metabolism: 2, 2
- Polycyclic aromatic hydrocarbon degradation: 2, 1
- Lysine degradation: 2, 1
- D-Alanine metabolism: 2, 2
- Carotenoid biosynthesis: 2, 2
- Glycosphingolipid biosynthesis - ganglio series: 2, 2
- Benzoate degradation: 2, 2
- long-chain fatty acid activation: 2, 1
- Drug metabolism - other enzymes: 2, 2
- C5-Branched dibasic acid metabolism: 2, 2
- Tyrosine metabolism: 2, 4
- superpathway of chorismate metabolism: 2, 0
- Biosynthesis of siderophore group nonribosomal peptides: 1, 1
- S-adenosyl-L-methionine cycle I: 1, 1
- superpathway of purines degradation in plants: 1, 1
- superpathway of (Kdo)2-lipid A biosynthesis: 1, 1
- (aminomethyl)phosphonate degradation: 1, 2
- Phosphonate and phosphinate metabolism: 1, 1
- 2-deoxy-D-glucose 6-phosphate degradation: 1, 1
- pyruvate fermentation to opines: 1, 1
- fructan biosynthesis: 1, 2
- glycerol degradation I: 1, 2
- citrate lyase activation: 1, 1
- Clavulanic acid biosynthesis: 1, 1
- Synthesis and degradation of ketone bodies: 1, 1
- Lipoic acid metabolism: 1, 1
- succinoglycan biosynthesis: 1, 1
- Selenocompound metabolism: 1, 2
- superoxide radicals degradation: 1, 1
- Flavone and flavonol biosynthesis: 1, 1
- rubber biosynthesis: 1, 1
- Nitrogen metabolism: 1, 1
- sophoraflavanone G biosynthesis: 1, 1
- glycerol degradation V: 1, 3
- heterolactic fermentation: 1, 3
- ATP biosynthesis: 1, 5
- Lipopolysaccharide biosynthesis: 1, 1
- superpathway of methylglyoxal degradation: 1, 2
- dibenzothiophene desulfurization: 1, 2
- lactose degradation II: 1, 1
- Cyanoamino acid metabolism: 1, 1
- ophiobolin F biosynthesis: 1, 3
- Metabolism of xenobiotics by cytochrome P450: 1, 2
- vicianin bioactivation: 1, 1
- L-lysine biosynthesis V: 1, 1
- superpathway of cytosolic glycolysis (plants), pyruvate dehydrogenase and TCA cycle: 1, 1
- sedoheptulose bisphosphate bypass: 1, 2
- Polyketide sugar unit biosynthesis: 1, 1
- pentose phosphate pathway (oxidative branch) I: 1, 1
- 2'-deoxymugineic acid phytosiderophore biosynthesis: 1, 1
- superpathway of pentose and pentitol degradation: 1, 1
- enterobacterial common antigen biosynthesis: 1, 0
- poly(ribitol phosphate) wall teichoic acid biosynthesis I (B. subtilis): 1, 0

Biomass reaction GramPositiveBiomass auto biomass: 41.2914 ATP + 0.00793966 NAD + 0.00793966 NADP + 0.00793966 CoA + 0.00793966 FAD + 0.00793966 Pyridoxal phosphate + 0.00793966 S-Adenosyl-L-methionine + 0.261005 L-Glutamate + 0.00793966 Heme + 0.00793966 Mn2+ + 0.409331 Glycine + 0.00793966 Zn2+ + 0.267561 L-Alanine + 0.0424026 GTP + 0.323695 L-Lysine + 0.148326 L-Aspartate + 0.00793966 GSH + 0.00793966 Sulfate + 0.193398 L-Arginine + 0.0261242 CTP + 0.261005 L-Glutamine + 0.216753 L-Serine + 0.00793966 TPP + 0.00793966 Cu2+ + 0.113498 L-Methionine + 0.0282247 UTP + 0.00793966 Ca2+ + 0.0544956 L-Tryptophan + 0.176189 L-Phenylalanine + 41.257 H+ + 0.11104 L-Tyrosine + 0.056954 L-Cysteine + 0.00793966 Tetrahydrofolate + 0.00793966 Cl- + 0.34746 L-Leucine + 0.0144584 dATP + 0.00793966 Putrescine + 0.0819482 L-Histidine + 0.161028 L-Proline + 0.148326 L-Asparagine + 0.00793966 Co2+ + 0.307716 L-Valine + 0.186842 L-Threonine + 0.00793966 Calomide + 0.00793966 10-Formyltetrahydrofolate + 0.00793966 K+ + 0.00793966 Riboflavin + 0.012416 dGTP + 0.00793966 Mg + 0.00793966 Spermidine + 0.270429 L-Isoleucine + 0.00793966 5-Methyltetrahydrofolate + 0.012416 dCTP + 0.0144584 TTP + 0.00793966 Siroheme + 0.00180606 Bactoprenyl diphosphate + 0.00793966 Fe2+ + 0.00793966 fe3 + 0.00180606 tcam + 0.00793966 ACP + 0.00793966 2-Demethylmenaquinone 8 + 0.00793966 Menaquinone 8 + 0.00858713 phosphatidylethanolamine dioctadecanoyl + 0.00858713 Phosphatidylglycerol dioctadecanoyl + 0.00793966 Ubiquinone-8 + 0.00180606 Peptidoglycan polymer (n subunits) + 0.00180606 glycerol teichoic acid (n=45), linked, unsubstituted + 0.00180606 glycerol teichoic acid (n=45), linked, D-ala substituted + 0.00180606 glycerol teichoic acid (n=45), linked, glucose substituted + 0.00858713 Diisoheptadecanoylphosphatidylethanolamine + 0.00858713 Dianteisoheptadecanoylphosphatidylethanolamine + 0.00858713 Diisoheptadecanoylphosphatidylglycerol + 0.00858713 Dianteisoheptadecanoylphosphatidylglycerol + 0.00180606 Stearoyllipoteichoic acid (n=24), linked, unsubstituted + 0.00180606 Isoheptadecanoyllipoteichoic acid (n=24), linked, unsubstituted + 0.00180606 Anteisoheptadecanoyllipoteichoic acid (n=24), linked, unsubstituted + 0.00180606 Stearoyllipoteichoic acid (n=24), linked, glucose substituted + 0.00180606 Isoheptadecanoyllipoteichoic acid (n=24), linked, glucose substituted + 0.00180606 Anteisoheptadecanoyllipoteichoic acid (n=24), linked, glucose substituted + 0.00180606 Stearoyllipoteichoic acid (n=24), linked, N-acetyl-D-glucosamine + 0.00180606 Isoheptadecanoyllipoteichoic acid (n=24), linked, N-acetyl-D-glucosamine + 0.00180606 Anteisoheptadecanoyllipoteichoic acid (n=24), linked, N-acetyl-D-glucosamine + 0.00180606 Stearoyllipoteichoic acid (n=24), linked, D-alanine substituted + 0.00180606 Isoheptadecanoyllipoteichoic acid (n=24), linked, D-alanine substituted + 0.00180606 Anteisoheptadecanoyllipoteichoic acid (n=24), linked, D-alanine substituted + 0.00858713 Stearoylcardiolipin (B. subtilis) + 0.00858713 Isoheptadecanoylcardiolipin (B. subtilis) + 0.00858713 Anteisoheptadecanoylcardiolipin (B. subtilis) + Protein biosynthesis + DNA replication + RNA transcription => 45.354 H2O + 41.257 ADP + 41.2491 Phosphate + 0.184895 PPi + 0.00793966 Dimethylbenzimidazole + 0.00793966 Cobinamide + Biomass + 0.00793966 apo-ACP + 0.00722423 Peptidoglycan polymer (n-1 subunits)